One subsystem of AGORA2 Streptococcus agalactiae MRI Z1 205, a genome-scale metabolic model of Streptococcus agalactiae MRI Z1 205, version 2.01: 120 reactions and 9 genes.

reaction | equation | compartment | EC | gene rule | PMID
10-methyl-undecanoyl-ACPmalonyl-[acyl-carrier-protein] C-acyltransferase (decarboxylating) | 10-methyl-undecanoyl-ACP + proton + Malonyl-[acyl-carrier protein] → 12-methyl-3-oxo-tridecanoyl-ACP + acyl carrier protein + Carbon dioxide | cytosol | 2.3.1.41 | SAG0118_RS0100365 and (SAG0118_RS0100340 or SAG0118_RS0100920) | -
12-methyl-3-oxo-tridecanoyl-ACPNADP+ oxidoreductase | 12-methyl-3-oxo-tridecanoyl-ACP + proton + Nicotinamide adenine dinucleotide phosphate - reduced ⇌ 12-methyl-3-hydroxy-tridecanoyl-ACP + Nicotinamide adenine dinucleotide phosphate | cytosol | 1.1.1.100 | SAG0118_RS0100955 or SAG0118_RS0100345 | -
12-methyl-tridecanoyl-ACPmalonyl-[acyl-carrier-protein] C-acyltransferase (decarboxylating) | 12-methyl-tridecanoyl-ACP + proton + Malonyl-[acyl-carrier protein] → 14-methyl-3-oxo-pentadecanoyl-ACP + acyl carrier protein + Carbon dioxide | cytosol | 2.3.1.41 | SAG0118_RS0100365 and (SAG0118_RS0100340 or SAG0118_RS0100920) | -
14-methyl-3-oxo-pentadecanoyl-ACPNADP+ oxidoreductase | 14-methyl-3-oxo-pentadecanoyl-ACP + proton + Nicotinamide adenine dinucleotide phosphate - reduced ⇌ 14-methyl-3-hydroxy-pentadecanoyl-ACP + Nicotinamide adenine dinucleotide phosphate | cytosol | 1.1.1.100 | SAG0118_RS0100345 or SAG0118_RS0100955 | -
2-methylpropionyl-ACPmalonyl-[acyl-carrier-protein] C-acyltransferase (decarboxylating) | 2-methylpropionyl-ACP,isobutyryl-ACP + proton + Malonyl-[acyl-carrier protein] → 4-methyl-3-oxo-pentanoyl-ACP + acyl carrier protein + Carbon dioxide | cytosol | 2.3.1.41 | SAG0118_RS0100365 and (SAG0118_RS0100920 or SAG0118_RS0100340) | -
4-methyl-3-oxo-pentanoyl-ACPNADP+ oxidoreductase | 4-methyl-3-oxo-pentanoyl-ACP + proton + Nicotinamide adenine dinucleotide phosphate - reduced ⇌ 4-methyl-3-hydroxy-pentanoyl-ACP + Nicotinamide adenine dinucleotide phosphate | cytosol | 1.1.1.100 | SAG0118_RS0100345 or SAG0118_RS0100955 | -
3-methylbutanoyl-ACPmalonyl-[acyl-carrier-protein] C-acyltransferase (decarboxylating) | 3-methylbutanoyl-ACP,isovaleryl-ACP + proton + Malonyl-[acyl-carrier protein] → 5-methyl-3-oxo-hexanoyl-ACP + acyl carrier protein + Carbon dioxide | cytosol | 2.3.1.41 | SAG0118_RS0100365 and (SAG0118_RS0100920 or SAG0118_RS0100340) | -
5-methyl-3-oxo-hexanoyl-ACPNADP+ oxidoreductase | 5-methyl-3-oxo-hexanoyl-ACP + proton + Nicotinamide adenine dinucleotide phosphate - reduced ⇌ 5-methyl-3-hydroxy-hexanoyl-ACP + Nicotinamide adenine dinucleotide phosphate | cytosol | 1.1.1.100 | SAG0118_RS0100345 or SAG0118_RS0100955 | -
5-methyl-3-hydroxy-hexanoyl-ACP hydro-lyase | 5-methyl-3-hydroxy-hexanoyl-ACP → 5-methyl-trans-hex-2-enoyl-ACP + Water | cytosol | 4.2.1.59 | - | -
5-methyl-trans-hex-2-enoyl-ACPNAD+ oxidoreductase (A-specific) | 5-methyl-trans-hex-2-enoyl-ACP + proton + Nicotinamide adenine dinucleotide - reduced → 5-methyl-hexanoyl-ACP + Nicotinamide adenine dinucleotide | cytosol | 1.3.1.9 | - | -
5-methyl-hexanoyl-ACPmalonyl-[acyl-carrier-protein] C-acyltransferase (decarboxylating) | 5-methyl-hexanoyl-ACP + proton + Malonyl-[acyl-carrier protein] → 7-methyl-3-oxo-octanoyl-ACP + acyl carrier protein + Carbon dioxide | cytosol | 2.3.1.41 | (SAG0118_RS0100920 or SAG0118_RS0100340) and SAG0118_RS0100365 | -
7-methyl-3-oxo-octanoyl-ACPNADP+ oxidoreductase | 7-methyl-3-oxo-octanoyl-ACP + proton + Nicotinamide adenine dinucleotide phosphate - reduced ⇌ 7-methyl-3-hydroxy-octanoyl-ACP + Nicotinamide adenine dinucleotide phosphate | cytosol | 1.1.1.100 | SAG0118_RS0100345 or SAG0118_RS0100955 | -
7-methyl-3-hydroxy-octanoyl-ACP hydro-lyase | 7-methyl-3-hydroxy-octanoyl-ACP → 7-methyl-trans-oct-2-enoyl-ACP + Water | cytosol | 4.2.1.59 | - | -
7-methyl-trans-oct-2-enoyl-ACPNAD+ oxidoreductase (A-specific) | 7-methyl-trans-oct-2-enoyl-ACP + proton + Nicotinamide adenine dinucleotide - reduced → 7-methyl-octanoyl-ACP + Nicotinamide adenine dinucleotide | cytosol | 1.3.1.9 | - | -
7-methyl-octanoyl-ACPmalonyl-[acyl-carrier-protein] C-acyltransferase (decarboxylating) | 7-methyl-octanoyl-ACP + proton + Malonyl-[acyl-carrier protein] → 9-methyl-3-oxo-decanoyl-ACP + acyl carrier protein + Carbon dioxide | cytosol | 2.3.1.41 | SAG0118_RS0100365 and (SAG0118_RS0100340 or SAG0118_RS0100920) | -
9-methyl-3-oxo-decanoyl-ACPNADP+ oxidoreductase | 9-methyl-3-oxo-decanoyl-ACP + proton + Nicotinamide adenine dinucleotide phosphate - reduced ⇌ 9-methyl-3-hydroxy-decanoyl-ACP + Nicotinamide adenine dinucleotide phosphate | cytosol | 1.1.1.100 | SAG0118_RS0100955 or SAG0118_RS0100345 | -
9-methyl-3-hydroxy-decanoyl-ACP hydro-lyase | 9-methyl-3-hydroxy-decanoyl-ACP → 9-methyl-trans-dec-2-enoyl-ACP + Water | cytosol | 4.2.1.59 | - | -
9-methyl-trans-dec-2-enoyl-ACPNAD+ oxidoreductase (A-specific) | 9-methyl-trans-dec-2-enoyl-ACP + proton + Nicotinamide adenine dinucleotide - reduced → 9-methyl-decanoyl-ACP + Nicotinamide adenine dinucleotide | cytosol | 1.3.1.9 | - | -
9-methyl-decanoyl-ACPmalonyl-[acyl-carrier-protein] C-acyltransferase (decarboxylating) | 9-methyl-decanoyl-ACP + proton + Malonyl-[acyl-carrier protein] → 11-methyl-3-oxo-dodecanoyl-ACP + acyl carrier protein + Carbon dioxide | cytosol | 2.3.1.41 | (SAG0118_RS0100920 or SAG0118_RS0100340) and SAG0118_RS0100365 | -
11-methyl-3-oxo-dodecanoyl-ACPNADP+ oxidoreductase | 11-methyl-3-oxo-dodecanoyl-ACP + proton + Nicotinamide adenine dinucleotide phosphate - reduced ⇌ 11-methyl-3-hydroxy-dodecanoyl-ACP + Nicotinamide adenine dinucleotide phosphate | cytosol | 1.1.1.100 | SAG0118_RS0100955 or SAG0118_RS0100345 | -
11-methyl-3-hydroxy-dodecanoyl-ACP hydro-lyase | 11-methyl-3-hydroxy-dodecanoyl-ACP → 11-methyl-trans-dodec-2-enoyl-ACP + Water | cytosol | 4.2.1.59 | - | -
11-methyl-trans-dodec-2-enoyl-ACPNAD+ oxidoreductase (A-specific) | 11-methyl-trans-dodec-2-enoyl-ACP + proton + Nicotinamide adenine dinucleotide - reduced → 11-methyl-dodecanoyl-ACP + Nicotinamide adenine dinucleotide | cytosol | 1.3.1.9 | - | -
11-methyl-dodecanoyl-ACPmalonyl-[acyl-carrier-protein] C-acyltransferase (decarboxylating) | 11-methyl-dodecanoyl-ACP + proton + Malonyl-[acyl-carrier protein] → 13-methyl-3-oxo-tetra-decanoyl-ACP + acyl carrier protein + Carbon dioxide | cytosol | 2.3.1.41 | SAG0118_RS0100365 and (SAG0118_RS0100340 or SAG0118_RS0100920) | -
13-methyl-3-oxo-tetra-decanoyl-ACPNADP+ oxidoreductase | 13-methyl-3-oxo-tetra-decanoyl-ACP + proton + Nicotinamide adenine dinucleotide phosphate - reduced ⇌ 13-methyl-3-hydroxy-tetra-decanoyl-ACP + Nicotinamide adenine dinucleotide phosphate | cytosol | 1.1.1.100 | SAG0118_RS0100955 or SAG0118_RS0100345 | -
13-methyl-3-hydroxy-tetra-decanoyl-ACP hydro-lyase | 13-methyl-3-hydroxy-tetra-decanoyl-ACP → 13-methyl-trans-tetra-dec-2-enoyl-ACP + Water | cytosol | 4.2.1.59 | - | -
13-methyl-trans-tetra-dec-2-enoyl-ACPNAD+ oxidoreductase (A-specific) | 13-methyl-trans-tetra-dec-2-enoyl-ACP + proton + Nicotinamide adenine dinucleotide - reduced → 13-methyl-tetra-decanoyl-ACP + Nicotinamide adenine dinucleotide | cytosol | 1.3.1.9 | - | -
13-methyl-tetra-decanoyl-ACPmalonyl-[acyl-carrier-protein] C-acyltransferase (decarboxylating) | 13-methyl-tetra-decanoyl-ACP + proton + Malonyl-[acyl-carrier protein] → 15-methyl-3-oxo-hexa-decanoyl-ACP + acyl carrier protein + Carbon dioxide | cytosol | 2.3.1.41 | SAG0118_RS0100365 and (SAG0118_RS0100340 or SAG0118_RS0100920) | -
15-methyl-3-oxo-hexa-decanoyl-ACPNADP+ oxidoreductase | 15-methyl-3-oxo-hexa-decanoyl-ACP + proton + Nicotinamide adenine dinucleotide phosphate - reduced ⇌ 15-methyl-3-hydroxy-hexa-decanoyl-ACP + Nicotinamide adenine dinucleotide phosphate | cytosol | 1.1.1.100 | SAG0118_RS0100345 or SAG0118_RS0100955 | -
15-methyl-3-hydroxy-hexa-decanoyl-ACP hydro-lyase | 15-methyl-3-hydroxy-hexa-decanoyl-ACP → 15-methyl-trans-hexa-dec-2-enoyl-ACP + Water | cytosol | 4.2.1.59 | - | -
15mtpalm2eACP[c][e]:nad[c]P+ oxidoreductase (A-specific) | 15-methyl-trans-hexa-dec-2-enoyl-ACP + proton + Nicotinamide adenine dinucleotide phosphate - reduced → 15-methyl-hexa-decanoyl-ACP + Nicotinamide adenine dinucleotide phosphate | cytosol | 1.3.1.10 | - | -
4-methyl-3-oxo-hexanoyl-ACPmalonyl-[acyl-carrier-protein] C-acyltransferase (decarboxylating) | 2-methylbutanoyl-ACP,2-methylbutyryl-ACP + proton + Malonyl-[acyl-carrier protein] → 4-methyl-3-oxo-hexanoyl-ACP + acyl carrier protein + Carbon dioxide | cytosol | 2.3.1.41 | (SAG0118_RS0100340 or SAG0118_RS0100920) and SAG0118_RS0100365 | -
4-methyl-3-oxo-hexanoyl-ACPNADP+ oxidoreductase | 4-methyl-3-oxo-hexanoyl-ACP + proton + Nicotinamide adenine dinucleotide phosphate - reduced ⇌ 4-methyl-3-hydroxy-hexanoyl-ACP + Nicotinamide adenine dinucleotide phosphate | cytosol | 1.1.1.100 | SAG0118_RS0100955 or SAG0118_RS0100345 | -
4-methyl-3-hydroxy-hexanoyl-ACP hydro-lyase | 4-methyl-3-hydroxy-hexanoyl-ACP → 4-methyl-trans-hex-2-enoyl-ACP + Water | cytosol | 4.2.1.59 | - | -
4-methyl-trans-hex-2-enoyl-ACPNAD+ oxidoreductase (A-specific) | 4-methyl-trans-hex-2-enoyl-ACP + proton + Nicotinamide adenine dinucleotide - reduced → 4-methyl-hexanoyl-ACP + Nicotinamide adenine dinucleotide | cytosol | 1.3.1.9 | - | -
4-methyl-hexanoyl-ACPmalonyl-[acyl-carrier-protein] C-acyltransferase (decarboxylating) | 4-methyl-hexanoyl-ACP + proton + Malonyl-[acyl-carrier protein] → 6-methyl-3-oxo-octanoyl-ACP + acyl carrier protein + Carbon dioxide | cytosol | 2.3.1.41 | SAG0118_RS0100365 and (SAG0118_RS0100920 or SAG0118_RS0100340) | -
6-methyl-3-oxo-octanoyl-ACPNADP+ oxidoreductase | 6-methyl-3-oxo-octanoyl-ACP + proton + Nicotinamide adenine dinucleotide phosphate - reduced ⇌ 6-methyl-3-hydroxy-octanoyl-ACP + Nicotinamide adenine dinucleotide phosphate | cytosol | 1.1.1.100 | SAG0118_RS0100345 or SAG0118_RS0100955 | -
6-methyl-3-hydroxy-octanoyl-ACP hydro-lyase | 6-methyl-3-hydroxy-octanoyl-ACP → 6-methyl-trans-oct-2-enoyl-ACP + Water | cytosol | 4.2.1.59 | - | -
6-methyl-trans-oct-2-enoyl-ACPNAD+ oxidoreductase (A-specific) | 6-methyl-trans-oct-2-enoyl-ACP + proton + Nicotinamide adenine dinucleotide - reduced → 6-methyl-octanoyl-ACP + Nicotinamide adenine dinucleotide | cytosol | 1.3.1.9 | - | -
6-methyl-octanoyl-ACPmalonyl-[acyl-carrier-protein] C-acyltransferase (decarboxylating) | 6-methyl-octanoyl-ACP + proton + Malonyl-[acyl-carrier protein] → 8-methyl-3-oxo-decanoyl-ACP + acyl carrier protein + Carbon dioxide | cytosol | 2.3.1.41 | SAG0118_RS0100365 and (SAG0118_RS0100920 or SAG0118_RS0100340) | -
8-methyl-3-oxo-decanoyl-ACPNADP+ oxidoreductase | 8-methyl-3-oxo-decanoyl-ACP + proton + Nicotinamide adenine dinucleotide phosphate - reduced ⇌ 8-methyl-3-hydroxy-decanoyl-ACP + Nicotinamide adenine dinucleotide phosphate | cytosol | 1.1.1.100 | SAG0118_RS0100345 or SAG0118_RS0100955 | -
8-methyl-3-hydroxy-decanoyl-ACP hydro-lyase | 8-methyl-3-hydroxy-decanoyl-ACP → 8-methyl-trans-dec-2-enoyl-ACP + Water | cytosol | 4.2.1.59 | - | -
8-methyl-trans-dec-2-enoyl-ACPNAD+ oxidoreductase (A-specific) | 8-methyl-trans-dec-2-enoyl-ACP + proton + Nicotinamide adenine dinucleotide - reduced → 8-methyl-decanoyl-ACP + Nicotinamide adenine dinucleotide | cytosol | 1.3.1.9 | - | -
8-methyl-decanoyl-ACPmalonyl-[acyl-carrier-protein] C-acyltransferase (decarboxylating) | 8-methyl-decanoyl-ACP + proton + Malonyl-[acyl-carrier protein] → 10-methyl-3-oxo-dodecanoyl-ACP + acyl carrier protein + Carbon dioxide | cytosol | 2.3.1.41 | SAG0118_RS0100365 and (SAG0118_RS0100920 or SAG0118_RS0100340) | -
10-methyl-3-oxo-dodecanoyl-ACPNADP+ oxidoreductase | 10-methyl-3-oxo-dodecanoyl-ACP + proton + Nicotinamide adenine dinucleotide phosphate - reduced ⇌ 10-methyl-3-hydroxy-dodecanoyl-ACP + Nicotinamide adenine dinucleotide phosphate | cytosol | 1.1.1.100 | SAG0118_RS0100955 or SAG0118_RS0100345 | -
10-methyl-3-hydroxy-dodecanoyl-ACP hydro-lyase | 10-methyl-3-hydroxy-dodecanoyl-ACP → 10-methyl-trans-dodec-2-enoyl-ACP + Water | cytosol | 4.2.1.59 | - | -
10-methyl-trans-dodec-2-enoyl-ACPNAD+ oxidoreductase (A-specific) | 10-methyl-trans-dodec-2-enoyl-ACP + proton + Nicotinamide adenine dinucleotide - reduced → 10-methyl-dodecanoyl-ACP + Nicotinamide adenine dinucleotide | cytosol | 1.3.1.9 | - | -
10-methyl-dodecanoyl-ACPmalonyl-[acyl-carrier-protein] C-acyltransferase (decarboxylating) | 10-methyl-dodecanoyl-ACP + proton + Malonyl-[acyl-carrier protein] → 12-methyl-3-oxo-tetra-decanoyl-ACP + acyl carrier protein + Carbon dioxide | cytosol | 2.3.1.41 | (SAG0118_RS0100920 or SAG0118_RS0100340) and SAG0118_RS0100365 | -
12-methyl-3-oxo-tetra-decanoyl-ACPNADP+ oxidoreductase | 12-methyl-3-oxo-tetra-decanoyl-ACP + proton + Nicotinamide adenine dinucleotide phosphate - reduced ⇌ 12-methyl-3-hydroxy-tetra-decanoyl-ACP + Nicotinamide adenine dinucleotide phosphate | cytosol | 1.1.1.100 | SAG0118_RS0100345 or SAG0118_RS0100955 | -
12-methyl-3-hydroxy-tetra-decanoyl-ACP hydro-lyase | 12-methyl-3-hydroxy-tetra-decanoyl-ACP → 12-methyl-trans-tetra-dec-2-enoyl-ACP + Water | cytosol | 4.2.1.59 | - | -
12-methyl-trans-tetra-dec-2-enoyl-ACPNAD+ oxidoreductase (A-specific) | 12-methyl-trans-tetra-dec-2-enoyl-ACP + proton + Nicotinamide adenine dinucleotide - reduced → 12-methyl-tetra-decanoyl-ACP + Nicotinamide adenine dinucleotide | cytosol | 1.3.1.9 | - | -
12-methyl-tetra-decanoyl-ACPmalonyl-[acyl-carrier-protein] C-acyltransferase (decarboxylating) | 12-methyl-tetra-decanoyl-ACP + proton + Malonyl-[acyl-carrier protein] → 14-methyl-3-oxo-hexa-decanoyl-ACP + acyl carrier protein + Carbon dioxide | cytosol | 2.3.1.41 | SAG0118_RS0100365 and (SAG0118_RS0100920 or SAG0118_RS0100340) | -
14-methyl-3-oxo-hexa-decanoyl-ACPNADP+ oxidoreductase | 14-methyl-3-oxo-hexa-decanoyl-ACP + proton + Nicotinamide adenine dinucleotide phosphate - reduced ⇌ 14-methyl-3-hydroxy-hexa-decanoyl-ACP + Nicotinamide adenine dinucleotide phosphate | cytosol | 1.1.1.100 | SAG0118_RS0100955 or SAG0118_RS0100345 | -
14-methyl-3-hydroxy-hexa-decanoyl-ACP hydro-lyase | 14-methyl-3-hydroxy-hexa-decanoyl-ACP → 14-methyl-trans-hexa-dec-2-enoyl-ACP + Water | cytosol | 4.2.1.59 | - | -
14-methyl-trans-hexa-dec-2-enoyl-ACPNAD+ oxidoreductase (A-specific) | 14-methyl-trans-hexa-dec-2-enoyl-ACP + proton + Nicotinamide adenine dinucleotide - reduced → 14-methyl-hexa-decanoyl-ACP + Nicotinamide adenine dinucleotide | cytosol | 1.3.1.9 | - | -
4-methyl-pentanoyl-ACPmalonyl-[acyl-carrier-protein] C-acyltransferase (decarboxylating) | 4-methyl-pentanoyl-ACP + proton + Malonyl-[acyl-carrier protein] → 6-methyl-3-oxo-heptanoyl-ACP + acyl carrier protein + Carbon dioxide | cytosol | 2.3.1.41 | SAG0118_RS0100365 and (SAG0118_RS0100920 or SAG0118_RS0100340) | -
6-methyl-3-oxo-heptanoyl-ACPNADP+ oxidoreductase | 6-methyl-3-oxo-heptanoyl-ACP + proton + Nicotinamide adenine dinucleotide phosphate - reduced ⇌ 6-methyl-3-hydroxy-heptanoyl-ACP + Nicotinamide adenine dinucleotide phosphate | cytosol | 1.1.1.100 | SAG0118_RS0100345 or SAG0118_RS0100955 | -
6-methyl-heptanoyl-ACPmalonyl-[acyl-carrier-protein] C-acyltransferase (decarboxylating) | 6-methyl-heptanoyl-ACP + proton + Malonyl-[acyl-carrier protein] → 8-methyl-3-oxo-nonanoyl-ACP + acyl carrier protein + Carbon dioxide | cytosol | 2.3.1.41 | (SAG0118_RS0100340 or SAG0118_RS0100920) and SAG0118_RS0100365 | -
8-methyl-3-oxo-nonanoyl-ACPNADP+ oxidoreductase | 8-methyl-3-oxo-nonanoyl-ACP + proton + Nicotinamide adenine dinucleotide phosphate - reduced ⇌ 8-methyl-3-hydroxy-nonanoyl-ACP + Nicotinamide adenine dinucleotide phosphate | cytosol | 1.1.1.100 | SAG0118_RS0100955 or SAG0118_RS0100345 | -
8-methyl-nonanoyl-ACPmalonyl-[acyl-carrier-protein] C-acyltransferase (decarboxylating) | 8-methyl-nonanoyl-ACP + proton + Malonyl-[acyl-carrier protein] → 10-methyl-3-oxo-undecanoyl-ACP + acyl carrier protein + Carbon dioxide | cytosol | 2.3.1.41 | (SAG0118_RS0100340 or SAG0118_RS0100920) and SAG0118_RS0100365 | -
10-methyl-3-oxo-undecanoyl-ACPNADP+ oxidoreductase | 10-methyl-3-oxo-undecanoyl-ACP + proton + Nicotinamide adenine dinucleotide phosphate - reduced ⇌ 10-methyl-3-hydroxy-undecanoyl-ACP + Nicotinamide adenine dinucleotide phosphate | cytosol | 1.1.1.100 | SAG0118_RS0100955 or SAG0118_RS0100345 | -
3-hydroxyacyl-CoA dehydratase (3-hydroxyisobutyryl-CoA) | 2-Methylprop-2-enoyl-CoA + Water → (S)-3-Hydroxyisobutyryl-CoA | cytosol | 4.2.1.17 | WP_000667365.1 | -
2-Methylprop-2-enoyl-CoA (2-Methylbut-2-enoyl-CoA) | 2-methylcrotonoyl-CoA(4-) + Water ⇌ (2S,3S)-3-hydroxy-2-methylbutanoyl-CoA(4-) | cytosol | 4.2.1.17 | WP_000667365.1 | -
3-hydroxyacyl-CoA dehydrogenase (2-Methylacetoacetyl-CoA) | (2S,3S)-3-hydroxy-2-methylbutanoyl-CoA(4-) + Nicotinamide adenine dinucleotide ⇌ 2-methylacetoacetyl-CoA(4-) + proton + Nicotinamide adenine dinucleotide - reduced | cytosol | 1.1.1.35 | (SAG0118_RS0108855 and unknown gene) or SAG0118_RS0108855 | -
Fatty-Acid- Coenzyme A Ligase (Tetradecanoate) | ATP + Coenzyme A + tetradecanoate (n-C14:0) → AMP + Diphosphate + Tetradecanoyl-CoA (n-C14:0CoA) | cytosol | 6.2.1.3 | WP_000894040.1 or SAG0118_RS0101725 | -
C160 Fatty Acid Activation | ATP + Coenzyme A + Hexadecanoate (n-C16:0) → AMP + Palmitoyl-CoA (n-C16:0CoA) + Diphosphate | cytosol | 6.2.1.3 | WP_000894040.1 or SAG0118_RS0101725 | -
Fatty-Acid- Coenzyme A Ligase (Hexadecenoate) | ATP + Coenzyme A + Hexadecenoate (n-C16:1) ⇌ AMP + Hexadecenoyl-CoA (n-C16:1CoA) + Diphosphate | cytosol | - | SAG0118_RS0101725 or WP_000894040.1 | -
C180 Fatty Acid Activation | ATP + Coenzyme A + octadecanoate (n-C18:0) → AMP + Diphosphate + Stearoyl-CoA (n-C18:0CoA) | cytosol | 6.2.1.3 | WP_000894040.1 or SAG0118_RS0101725 | -
C181 Fatty Acid Activation | ATP + Coenzyme A + octadecenoate (n-C18:1) → AMP + Octadecenoyl-CoA (n-C18:1CoA) + Diphosphate | cytosol | 6.2.1.3 | SAG0118_RS0101725 or WP_000894040.1 | -
fatty-acid--CoA ligase (ANTEISO15) | ATP + Coenzyme A + Fatty acid (Anteiso-C15:0) ⇌ fa4coa,Anteiso-C15:0 CoA Anteisopentadecanoyl-CoA + AMP + Diphosphate | cytosol | 6.2.1.3 | SAG0118_RS0101725 or WP_000894040.1 | -
fatty-acid--CoA ligase (ANTEISO17) | ATP + Coenzyme A + Fatty acid (Anteiso-C17:0) ⇌ fa12coa,Anteiso-C17:0 CoA Anteisoheptadecanoyl-CoA + AMP + Diphosphate | cytosol | 6.2.1.3 | SAG0118_RS0101725 or WP_000894040.1 | -
fatty-acid--CoA ligase (ISO14) | ATP + Coenzyme A + Fatty acid (Iso-C14:0) ⇌ AMP + fa1coa,Iso-C14:0 CoA Isotetradecanoyl-CoA + Diphosphate | cytosol | 6.2.1.3 | SAG0118_RS0101725 or WP_000894040.1 | -
fatty-acid--CoA ligase (ISO15) | ATP + Coenzyme A + Fatty acid (Iso-C15:0) ⇌ AMP + fa3coa,Iso-C15:0 CoA Isopentadecanoyl-CoA + Diphosphate | cytosol | 6.2.1.3 | SAG0118_RS0101725 or WP_000894040.1 | -
fatty-acid--CoA ligase (ISO16) | ATP + Coenzyme A + Fatty acid (iso-C16:0) ⇌ AMP + fa6coa,Iso-C16:0 CoA Isohexadecanoyl-CoA + Diphosphate | cytosol | 6.2.1.3 | SAG0118_RS0101725 or WP_000894040.1 | -
fatty-acid--CoA ligase (ISO17) | ATP + Coenzyme A + Fatty acid (Iso-C17:0) ⇌ AMP + fa11coa, Iso-C17:0 CoA Isoheptadecanoyl-CoA + Diphosphate | cytosol | 6.2.1.3 | WP_000894040.1 or SAG0118_RS0101725 | -
3-hydroxyacyl-CoA dehydrogenase (acetoacetyl-CoA) | Acetoacetyl-CoA + proton + Nicotinamide adenine dinucleotide - reduced ⇌ (S)-3-hydroxybutanoyl-CoA(4-) + Nicotinamide adenine dinucleotide | cytosol | 1.1.1.35 | (unknown gene and SAG0118_RS0108855) or SAG0118_RS0108855 | -
3-hydroxyacyl-CoA dehydratase (3-hydroxybutanoyl-CoA) | (S)-3-hydroxybutanoyl-CoA(4-) ⇌ crotonoyl-CoA(4-) + Water | cytosol | 4.2.1.17 | WP_000667365.1 | -
3-hydroxyacyl-CoA dehydrogenase (3-oxohexanoyl-CoA) | 3-Oxohexanoyl-CoA + proton + Nicotinamide adenine dinucleotide - reduced ⇌ (S)-3-Hydroxyhexanoyl-CoA + Nicotinamide adenine dinucleotide | cytosol | 1.1.1.35 | (unknown gene and SAG0118_RS0108855) or SAG0118_RS0108855 | -
3-hydroxyacyl-CoA dehydrogenase (3-oxooctanoyl-CoA) | 3-Oxooctanoyl-CoA + proton + Nicotinamide adenine dinucleotide - reduced ⇌ (S)-3-Hydroxyoctanoyl-CoA + Nicotinamide adenine dinucleotide | cytosol | 1.1.1.35 | (unknown gene and SAG0118_RS0108855) or SAG0118_RS0108855 | -
3-hydroxyacyl-CoA dehydratase (3-hydroxyoctanoyl-CoA) | (S)-3-Hydroxyoctanoyl-CoA ⇌ Water + trans-Oct-2-enoyl-CoA | cytosol | 4.2.1.17 | WP_000667365.1 | -
3-hydroxyacyl-CoA dehydrogenase (3-oxodecanoyl-CoA) | 3-Oxodecanoyl-CoA + proton + Nicotinamide adenine dinucleotide - reduced ⇌ (S)-3-Hydroxydecanoyl-CoA + Nicotinamide adenine dinucleotide | cytosol | 1.1.1.35 | (SAG0118_RS0108855 and unknown gene) or SAG0118_RS0108855 | -
3-hydroxyacyl-CoA dehydratase (3-hydroxydecanoyl-CoA) | (S)-3-Hydroxydecanoyl-CoA ⇌ trans-Dec-2-enoyl-CoA + Water | cytosol | 4.2.1.17 | WP_000667365.1 | -
3-hydroxyacyl-CoA dehydrogenase (3-oxododecanoyl-CoA) | 3-Oxododecanoyl-CoA + proton + Nicotinamide adenine dinucleotide - reduced ⇌ (S)-3-Hydroxydodecanoyl-CoA + Nicotinamide adenine dinucleotide | cytosol | 1.1.1.35 | (SAG0118_RS0108855 and unknown gene) or SAG0118_RS0108855 | -
3-hydroxyacyl-CoA dehydratase (3-hydroxydodecanoyl-CoA) | (S)-3-Hydroxydodecanoyl-CoA ⇌ trans-Dodec-2-enoyl-CoA + Water | cytosol | 4.2.1.17 | WP_000667365.1 | -
3-hydroxyacyl-CoA dehydrogenase (3-oxotetradecanoyl-CoA) | 3-Oxotetradecanoyl-CoA + proton + Nicotinamide adenine dinucleotide - reduced ⇌ (S)-3-Hydroxytetradecanoyl-CoA + Nicotinamide adenine dinucleotide | cytosol | 1.1.1.35 | (SAG0118_RS0108855 and unknown gene) or SAG0118_RS0108855 | -
3-hydroxyacyl-CoA dehydratase (3-hydroxytetradecanoyl-CoA) | (S)-3-Hydroxytetradecanoyl-CoA ⇌ Water + trans-Tetradec-2-enoyl-CoA | cytosol | 4.2.1.17 | WP_000667365.1 | -
3-hydroxyacyl-CoA dehydrogenase (3-oxohexadecanoyl-CoA) | 3-oxopalmitoyl-CoA(4-) + proton + Nicotinamide adenine dinucleotide - reduced ⇌ (S)-3-Hydroxyhexadecanoyl-CoA + Nicotinamide adenine dinucleotide | cytosol | 1.1.1.35 | (unknown gene and SAG0118_RS0108855) or SAG0118_RS0108855 | -
3-hydroxyacyl-CoA dehydratase (3-hydroxyhexadecanoyl-CoA) | (S)-3-Hydroxyhexadecanoyl-CoA ⇌ Water + trans-Hexadec-2-enoyl-CoA | cytosol | 4.2.1.17 | WP_000667365.1 | -
3-hydroxyadipyl-CoA dehydrogenase (NADH) | (3S)-3-Hydroxyadipyl-CoA + Nicotinamide adenine dinucleotide → proton + Nicotinamide adenine dinucleotide - reduced + 3-Oxoadipyl-CoA | cytosol | 1.1.1.35 | (unknown gene and SAG0118_RS0108855) or SAG0118_RS0108855 | -
beta-ketoacyl-ACP synthase | Acetyl-ACP + proton + Malonyl-[acyl-carrier protein] → acyl carrier protein + Acetoacetyl-ACP + Carbon dioxide | cytosol | 2.3.1.41 | SAG0118_RS0100365 and (SAG0118_RS0100920 or SAG0118_RS0100340) | -
3-oxoacyl-[acyl-carrier-protein] reductase (n-C4:0) | Acetoacetyl-ACP + proton + Nicotinamide adenine dinucleotide phosphate - reduced ⇌ (3R)-3-Hydroxyacyl-[acyl-carrier protein] + Nicotinamide adenine dinucleotide phosphate | cytosol | 1.1.1.100 | SAG0118_RS0100955 or SAG0118_RS0100345 | -
3-hydroxyacyl-[acyl-carrier-protein] dehydratase (n-C4:0) | (3R)-3-Hydroxyacyl-[acyl-carrier protein] → But-2-enoyl-[acyl-carrier protein] + Water | cytosol | 4.2.1.59 | - | -
enoyl-[acyl-carrier-protein] reductase (NADH) (n-C4:0) | But-2-enoyl-[acyl-carrier protein] + proton + Nicotinamide adenine dinucleotide - reduced → Butyryl-ACP (n-C4:0ACP) + Nicotinamide adenine dinucleotide | cytosol | 1.3.1.9 | - | -
3-oxoacyl-[acyl-carrier-protein] synthase (n-C6:0) | Butyryl-ACP (n-C4:0ACP) + proton + Malonyl-[acyl-carrier protein] → 3-Oxohexanoyl-[acyl-carrier protein] + acyl carrier protein + Carbon dioxide | cytosol | 2.3.1.41 | SAG0118_RS0100365 and (SAG0118_RS0100340 or SAG0118_RS0100920) | -
3-oxoacyl-[acyl-carrier-protein] reductase (n-C6:0) | 3-Oxohexanoyl-[acyl-carrier protein] + proton + Nicotinamide adenine dinucleotide phosphate - reduced ⇌ (R)-3-Hydroxyhexanoyl-[acyl-carrier protein] + Nicotinamide adenine dinucleotide phosphate | cytosol | 1.1.1.100 | SAG0118_RS0100955 or SAG0118_RS0100345 | -
3-hydroxyacyl-[acyl-carrier-protein] dehydratase (n-C6:0) | (R)-3-Hydroxyhexanoyl-[acyl-carrier protein] → Water + trans-Hex-2-enoyl-[acyl-carrier protein] | cytosol | 4.2.1.59 | - | -
enoyl-[acyl-carrier-protein] reductase (NADH) (n-C6:0) | proton + Nicotinamide adenine dinucleotide - reduced + trans-Hex-2-enoyl-[acyl-carrier protein] → Hexanoyl-ACP (n-C6:0ACP) + Nicotinamide adenine dinucleotide | cytosol | 1.3.1.9 | - | -
3-oxoacyl-[acyl-carrier-protein] synthase (n-C8:0) | proton + Hexanoyl-ACP (n-C6:0ACP) + Malonyl-[acyl-carrier protein] → 3-Oxooctanoyl-[acyl-carrier protein] + acyl carrier protein + Carbon dioxide | cytosol | 2.3.1.41 | (SAG0118_RS0100340 or SAG0118_RS0100920) and SAG0118_RS0100365 | -
3-oxoacyl-[acyl-carrier-protein] reductase (n-C8:0) | 3-Oxooctanoyl-[acyl-carrier protein] + proton + Nicotinamide adenine dinucleotide phosphate - reduced ⇌ (R)-3-Hydroxyoctanoyl-[acyl-carrier protein] + Nicotinamide adenine dinucleotide phosphate | cytosol | 1.1.1.100 | SAG0118_RS0100345 or SAG0118_RS0100955 | -
3-hydroxyacyl-[acyl-carrier-protein] dehydratase (n-C8:0) | (R)-3-Hydroxyoctanoyl-[acyl-carrier protein] → Water + trans-Oct-2-enoyl-[acyl-carrier protein] | cytosol | 4.2.1.59 | - | -
enoyl-[acyl-carrier-protein] reductase (NADH) (n-C8:0) | proton + Nicotinamide adenine dinucleotide - reduced + trans-Oct-2-enoyl-[acyl-carrier protein] → Nicotinamide adenine dinucleotide + Octanoyl-ACP (n-C8:0ACP) | cytosol | 1.3.1.9 | - | -
3-oxoacyl-[acyl-carrier-protein] synthase (n-C10:0) | proton + Malonyl-[acyl-carrier protein] + Octanoyl-ACP (n-C8:0ACP) → 3-Oxodecanoyl-[acyl-carrier protein] + acyl carrier protein + Carbon dioxide | cytosol | 2.3.1.41 | SAG0118_RS0100365 and (SAG0118_RS0100920 or SAG0118_RS0100340) | -
3-oxoacyl-[acyl-carrier-protein] reductase (n-C10:0) | 3-Oxodecanoyl-[acyl-carrier protein] + proton + Nicotinamide adenine dinucleotide phosphate - reduced ⇌ (R)-3-Hydroxydecanoyl-[acyl-carrier protein] + Nicotinamide adenine dinucleotide phosphate | cytosol | 1.1.1.100 | SAG0118_RS0100955 or SAG0118_RS0100345 | -
3-hydroxyacyl-[acyl-carrier-protein] dehydratase (n-C10:0) | (R)-3-Hydroxydecanoyl-[acyl-carrier protein] → Water + trans-Dec-2-enoyl-[acyl-carrier protein] | cytosol | 4.2.1.59 | - | -
enoyl-[acyl-carrier-protein] reductase (NADH) (n-C10:0) | proton + Nicotinamide adenine dinucleotide - reduced + trans-Dec-2-enoyl-[acyl-carrier protein] → Decanoyl-ACP (n-C10:0ACP) + Nicotinamide adenine dinucleotide | cytosol | 1.3.1.9 | - | -
3-oxoacyl-[acyl-carrier-protein] synthase (n-C12:0) | Decanoyl-ACP (n-C10:0ACP) + proton + Malonyl-[acyl-carrier protein] → 3-Oxododecanoyl-[acyl-carrier protein] + acyl carrier protein + Carbon dioxide | cytosol | 2.3.1.41 | SAG0118_RS0100365 and (SAG0118_RS0100340 or SAG0118_RS0100920) | -
3-oxoacyl-[acyl-carrier-protein] reductase (n-C12:0) | 3-Oxododecanoyl-[acyl-carrier protein] + proton + Nicotinamide adenine dinucleotide phosphate - reduced ⇌ (R)-3-Hydroxydodecanoyl-[acyl-carrier protein] + Nicotinamide adenine dinucleotide phosphate | cytosol | 1.1.1.100 | SAG0118_RS0100955 or SAG0118_RS0100345 | -
3-hydroxyacyl-[acyl-carrier-protein] dehydratase (n-C12:0) | (R)-3-Hydroxydodecanoyl-[acyl-carrier protein] → Water + trans-Dodec-2-enoyl-[acyl-carrier protein] | cytosol | 4.2.1.59 | - | -
enoyl-[acyl-carrier-protein] reductase (NADH) (n-C12:0) | proton + Nicotinamide adenine dinucleotide - reduced + trans-Dodec-2-enoyl-[acyl-carrier protein] → Dodecanoyl-ACP (n-C12:0ACP) + Nicotinamide adenine dinucleotide | cytosol | 1.3.1.9 | - | -
3-oxoacyl-[acyl-carrier-protein] synthase (n-C14:0) | Dodecanoyl-ACP (n-C12:0ACP) + proton + Malonyl-[acyl-carrier protein] → 3-Oxotetradecanoyl-[acyl-carrier protein] + acyl carrier protein + Carbon dioxide | cytosol | 2.3.1.41 | SAG0118_RS0100365 and (SAG0118_RS0100920 or SAG0118_RS0100340) | -
3-oxoacyl-[acyl-carrier-protein] reductase (n-C14:0) | 3-Oxotetradecanoyl-[acyl-carrier protein] + proton + Nicotinamide adenine dinucleotide phosphate - reduced ⇌ (R)-3-Hydroxytetradecanoyl-[acyl-carrier protein] + Nicotinamide adenine dinucleotide phosphate | cytosol | 1.1.1.100 | SAG0118_RS0100345 or SAG0118_RS0100955 | -
3-hydroxyacyl-[acyl-carrier-protein] dehydratase (n-C14:0) | (R)-3-Hydroxytetradecanoyl-[acyl-carrier protein] → Water + trans-Tetradec-2-enoyl-[acyl-carrier protein] | cytosol | 4.2.1.59 | - | -
enoyl-[acyl-carrier-protein] reductase (NADH) (n-C14:0) | proton + Nicotinamide adenine dinucleotide - reduced + trans-Tetradec-2-enoyl-[acyl-carrier protein] → Myristoyl-ACP (n-C14:0ACP) + Nicotinamide adenine dinucleotide | cytosol | 1.3.1.9 | - | -
3-oxoacyl-[acyl-carrier-protein] synthase (n-C16:0) | proton + Malonyl-[acyl-carrier protein] + Myristoyl-ACP (n-C14:0ACP) → 3-Oxohexadecanoyl-[acyl-carrier protein] + acyl carrier protein + Carbon dioxide | cytosol | 2.3.1.41 | SAG0118_RS0100365 and (SAG0118_RS0100920 or SAG0118_RS0100340) | -
3-oxoacyl-[acyl-carrier-protein] reductase (n-C16:0) | 3-Oxohexadecanoyl-[acyl-carrier protein] + proton + Nicotinamide adenine dinucleotide phosphate - reduced ⇌ R-3-hydroxypalmitoyl-[acyl-carrier protein] + Nicotinamide adenine dinucleotide phosphate | cytosol | 1.1.1.100 | SAG0118_RS0100955 or SAG0118_RS0100345 | -
3-hydroxyacyl-[acyl-carrier-protein] dehydratase (n-C16:0) | R-3-hydroxypalmitoyl-[acyl-carrier protein] → Water + trans-Hexadec-2-enoyl-[acyl-carrier protein] | cytosol | 4.2.1.59 | - | -
enoyl-[acyl-carrier-protein] reductase (NADH) (n-C16:0) | proton + Nicotinamide adenine dinucleotide - reduced + trans-Hexadec-2-enoyl-[acyl-carrier protein] → Nicotinamide adenine dinucleotide + Palmitoyl-ACP (n-C16:0ACP) | cytosol | 1.3.1.9 | - | -
3-oxoacyl-[acyl-carrier-protein] synthase (n-C18:0) | proton + Malonyl-[acyl-carrier protein] + Palmitoyl-ACP (n-C16:0ACP) → 3-Oxooctadecanoyl-[acyl-carrier protein] + acyl carrier protein + Carbon dioxide | cytosol | 2.3.1.41 | (SAG0118_RS0100340 or SAG0118_RS0100920) and SAG0118_RS0100365 | -
3-oxoacyl-[acyl-carrier-protein] reductase (n-C18:0) | 3-Oxooctadecanoyl-[acyl-carrier protein] + proton + Nicotinamide adenine dinucleotide phosphate - reduced ⇌ (R)-3-Hydroxyoctadecanoyl-[acyl-carrier protein] + Nicotinamide adenine dinucleotide phosphate | cytosol | 1.1.1.100 | SAG0118_RS0100955 or SAG0118_RS0100345 | -
3-hydroxyacyl-[acyl-carrier-protein] dehydratase (n-C18:0) | (R)-3-Hydroxyoctadecanoyl-[acyl-carrier protein] → Water + trans-octadec-2-enoyl-[acyl-carrier protein] | cytosol | 4.2.1.59 | - | -
enoyl-[acyl-carrier-protein] reductase (NADH) (n-C18:0) | proton + Nicotinamide adenine dinucleotide - reduced + trans-octadec-2-enoyl-[acyl-carrier protein] → Nicotinamide adenine dinucleotide + Octadecanoyl-ACP (n-C18:0ACP) | cytosol | 1.3.1.9 | - | -

Genes: SAG0118_RS0100955, SAG0118_RS0100345, SAG0118_RS0100365, SAG0118_RS0100920, SAG0118_RS0100340, WP_000667365.1, WP_000894040.1, SAG0118_RS0101725, SAG0118_RS0108855

Subsystem: Fatty acid synthesis